One subsystem of 888060.3 (emmamglass/ProbioticsAndWomensHealth), a genome-scale metabolic model of Centipeda periodontii DSM 2778: 26 reactions and 26 genes.
The model file names no subsystems; reactions are grouped by the subsystem or pathway that their identifiers have in BiGG, VMH, KEGG or MetaCyc, so a group may be only a fragment of its pathway.
Identifiers like selt:BCS37_05690 are KEGG genes, often of other species, which seem to stand in for this genome's matching genes.

reaction | equation | compartment | EC | gene rule | PMID
ARGDC | L-Arginine + H+ <-> Agmatine + CO2 | cytosol | 4.1.1.19 | selt:BCS37_05690 or selt:BCS37_02140 | -
Agmatinase | H2O + Agmatine -> Urea + Putrescine | cytosol | 3.5.3.11 | selt:BCS37_05680 | -
Acetyl-Coa:Putrescine N-Acetyltransferase | Acetyl-CoA + Putrescine -> N-Acetylputrescine + CoA + H+ | cytosol | 2.3.1.57 | mhg:MHY_28720 | -
carbamoyl-phosphate:N2-acetyl-L-ornithine carbamoyltransferase | Carbamoylphosphate + N-Acetylornithine -> N-Acetyl-L-citrulline + Phosphate + H+ | cytosol | 2.1.3.9 | bpj:B2904_orf2101 | -
L-erythro-4-Hydroxyglutamate:2-oxoglutarate aminotransferase | (2S,4R)-2-amino-4-hydroxypentanedioate + 2-Oxoglutarate <-> (2R)-2-hydroxy-4-oxopentanedioate + L-Glutamate | cytosol | 2.6.1.1, 2.6.1.23 | selt:BCS37_04210 | -
2-N-acetyl-L-ornithine:2-oxoglutarate 5-aminotransferase | 2-Oxoglutarate + N-Acetylornithine <-> L-Glutamate + 2-Acetamido-5-oxopentanoate | cytosol | 2.6.1.11 | selt:BCS37_05060 or slr:L21SP2_3028 | -
ATP-L-glutamate 5-phosphotransferase | ATP + L-Glutamate <-> L-Glutamyl 5-phosphate + ADP | cytosol | 2.7.2.11 | selt:BCS37_05505 | -
Glutamate-5-Semialdehyde Dehydrogenase, Glyoxysome | NADPH + H+ + L-Glutamyl 5-phosphate -> L-Glutamate5-semialdehyde + NADP + Phosphate | cytosol | 1.2.1.41 | selt:BCS37_05500 | -
Amino-Acid N-Acetyltransferase | Acetyl-CoA + L-Glutamate -> CoA + H+ + N-Acetyl-L-glutamate | cytosol | 2.3.1.1 | selt:BCS37_04900 or selt:BCS37_05050 | -
ACETYLGLUTKIN-RXN | N-Acetyl-L-glutamate + ATP <-> n-acetylglutamyl-phosphate + ADP | cytosol | 2.7.2.8 | selt:BCS37_05055 | -
N-Acetyl-G-Glutamyl-Phosphate Reductase, Irreversible, Mitochondrial | NADPH + H+ + n-acetylglutamyl-phosphate <-> 2-Acetamido-5-oxopentanoate + NADP + Phosphate | cytosol | 1.2.1.38 | selt:BCS37_05045 | -
2-N-acetyl-L-ornithine:L-glutamate N-acetyltransferase | L-Glutamate + N-Acetylornithine <-> Ornithine + N-Acetyl-L-glutamate | cytosol | 2.3.1.35 | selt:BCS37_05050 | -
Ornithine Decarboxylase | Ornithine + H+ -> Putrescine + CO2 | cytosol | 4.1.1.17 | nsh:GXM_10276 | -
Carbamoyl-phosphate:L-ornithine carbamoyltransferase | Ornithine + Carbamoylphosphate -> Citrulline + Phosphate + H+ | cytosol | 2.1.3.3 | selt:BCS37_05065 | -
L-Ornithine Ammonia-Lyase (Cyclizing; L-Proline-Forming) | Ornithine -> L-Proline + NH3 | cytosol | 4.3.1.12 | car:cauri_1343 | -
1-pyrroline-5-carboxylate reductase | L-Proline + NADP <-> 1-Pyrroline-5-carboxylate + NADPH + 2 H+ | cytosol | 1.5.1.2 | selt:BCS37_08070 or tphg:FUT81_06700 | -
1-pyrroline-5-carboxylate reductase | NAD + L-Proline <-> NADH + 2 H+ + 1-Pyrroline-5-carboxylate | cytosol | 1.5.1.2 | selt:BCS37_08070 or tphg:FUT81_06700 | -
4-Guanidinobutanamide amidohydrolase | 4-Guanidinobutanamide + H2O -> 4-Guanidinobutanoate + NH3 | cytosol | 3.5.1.4 | lagg:B0E33_10030 or vei:Veis_0353 | -
Urea-1-carboxylate amidohydrolase | Allophanate + H2O + 3 H+ -> 2 CO2 + 2 NH3 | cytosol | 3.5.1.54 | ndp:E2C04_14660 | -
carboxyspermidine carboxy-lyase (spermidine-forming) | (2S)-2-amino-5-[(3-aminopropyl)amino]pentanoate + H+ -> Spermidine + CO2 | cytosol | 4.1.1.-, 4.1.1.96 | selt:BCS37_07380 | -
carboxynorspermidine carboxy-lyase (norspermidine-forming) | (2S)-2-amino-4-[(3-aminopropyl)amino]butanoate + H+ -> Bis(3-aminopropyl)amine + CO2 | cytosol | 4.1.1.-, 4.1.1.96 | selt:BCS37_07380 | -
HPROa | trans-4-Hydroxy-L-proline + NAD <-> 3-Hydroxy-L-1-pyrroline-5-carboxylate + NADH + 2 H+ | cytosol | 1.5.1.2 | selt:BCS37_08070 or tphg:FUT81_06700 | -
L-hydroxyproline dehydrogenase (NADP) | NADP + trans-4-Hydroxy-L-proline <-> NADPH + 2 H+ + 3-Hydroxy-L-1-pyrroline-5-carboxylate | cytosol | 1.5.1.2 | selt:BCS37_08070 or tphg:FUT81_06700 | -
Creatinine iminohydrolase | Creatinine + H2O + H+ <-> N-Methylhydantoin + NH3 | cytosol | 3.5.4.1, 3.5.4.21 | loki:Lokiarch_40350 | -
N-Methylimidazolidine-2,4-dione amidohydrolase (ATP-hydrolysing) | N-Methylhydantoin + 2 H2O + ATP -> N-Carbamoylsarcosine + ADP + Phosphate + 2 H+ | cytosol | 3.5.2.14 | cbol:CGC65_17825 | -
ATP:creatine N-phosphotransferase | ATP + Creatine <-> Phosphocreatine + ADP + H+ | cytosol | 2.7.3.2 | opr:Ocepr_1794 | -

Genes: selt:BCS37_05690, selt:BCS37_02140, bpj:B2904_orf2101, selt:BCS37_05055, nsh:GXM_10276, selt:BCS37_04210, cbol:CGC65_17825, lagg:B0E33_10030, vei:Veis_0353, selt:BCS37_05680, selt:BCS37_05045, ndp:E2C04_14660, selt:BCS37_07380, selt:BCS37_08070, tphg:FUT81_06700, selt:BCS37_05060, slr:L21SP2_3028, mhg:MHY_28720, loki:Lokiarch_40350, opr:Ocepr_1794, selt:BCS37_05505, selt:BCS37_05065, selt:BCS37_04900, selt:BCS37_05050, car:cauri_1343, selt:BCS37_05500

Subsystem: Arginine and proline metabolism